One subsystem of pkno (Chenmengpin/computational-biology), a genome-scale metabolic model of an organism or community that the file does not name: 3 reactions and 2 genes.

1. alcohol dehydrogenase (glycerol,apicoplast)
   D-Glyceraldehyde + H+ + Nicotinamideadeninedinucleotide-reduced <-> Glycerol + Nicotinamideadeninedinucleotide  (chloroplast)
   Genes: PKNH_1106700

2. aldehyde reductase, EC 1.1.1.78, 1.1.1.79
   H+ + Methylglyoxal + Nicotinamideadeninedinucleotide-reduced <-> D_Lactaldehyde + Nicotinamideadeninedinucleotide  (cytosol)
   Genes: PKNH_1106700 or PKNH_1349300

3. aldehyde reductase, EC 1.1.1.19, 1.1.1.2, 1.1.1.21
   D-Glucose + H+ + Nicotinamideadeninedinucleotide-reduced -> D_Sorbitol + Nicotinamideadeninedinucleotide  (cytosol)
   Genes: PKNH_1106700

Genes: PKNH_1106700, PKNH_1349300

Subsystem: Glycolysis;Glyoxalase metabolism;Pyridoxal phosphate (Vitamin B6) metabolism